Glycolysis / Gluconeogenesis in Peptacetobacter hiranonis
Subsystem of 89152.0 (lanl/friendlyNets), a genome-scale metabolic model of Peptacetobacter hiranonis. It holds 10 reactions and 13 genes.
The model file names no subsystems; reactions are grouped by the subsystem or pathway that their identifiers have in BiGG, VMH, KEGG or MetaCyc, so a group may be only a fragment of its pathway.

reaction | equation | compartment | EC | gene rule | PMID
rxn00148_c0: ATP:pyruvate 2-O-phosphotransferase | ATP + Pyruvate => ADP + Phosphoenolpyruvate + H+ | cytosol | 2.7.1.40 | pyk | -
rxn00781_c0: D-Glyceraldehyde-3-phosphate:NAD+ oxidoreductase(phosphorylating) | Glyceraldehyde3-phosphate + NAD + Phosphate <=> 1,3-Bisphospho-D-glycerate + NADH + H+ | cytosol | 1.2.1.12, 1.2.1.59 | gap or gap | -
rxn01100_c0: ATP:3-phospho-D-glycerate 1-phosphotransferase | 3-Phosphoglycerate + ATP <=> ADP + 1,3-Bisphospho-D-glycerate | cytosol | 2.7.2.3 | KGNDJEFE_RS03080 | -
rxn02380_c0: beta-D-Glucose 6-phosphate ketol-isomerase | beta-D-Glucose 6-phosphate <=> D-fructose-6-phosphate | cytosol | 5.3.1.9 | KGNDJEFE_RS07400 | -
rxn00747_c0: D-glyceraldehyde-3-phosphate aldose-ketose-isomerase | Glyceraldehyde3-phosphate <=> Glycerone-phosphate | cytosol | 5.3.1.1 | tpiA | -
rxn01106_c0: 2-Phospho-D-glycerate 2,3-phosphomutase | 2-Phospho-D-glycerate <=> 3-Phosphoglycerate | cytosol | 5.4.2.1, 5.4.2.11, 5.4.2.12 | gpmI or KGNDJEFE_RS06455 | -
rxn00543_c0: Ethanol:NAD+ oxidoreductase | Ethanol + NAD <=> NADH + H+ + Acetaldehyde | cytosol | 1.1.1.1, 1.1.1.71 | adhE or KGNDJEFE_RS07925 or KGNDJEFE_RS11000 | -
rxn00506_c0: Acetaldehyde:NAD+ oxidoreductase | H2O + NAD + Acetaldehyde => NADH + Acetate + 2 H+ | cytosol | 1.2.1.3, 1.2.1.5 | KGNDJEFE_RS08440 | -
rxn00011_c0: pyruvate:thiamin diphosphate acetaldehydetransferase (decarboxylating) | Pyruvate + TPP + H+ => 2-Hydroxyethyl-ThPP + CO2 | cytosol | 1.2.4.1, 2.2.1.6, 4.1.1.1 | ilvN and ilvB | -
rxn00704_c0: alpha-D-Glucose 1-phosphate 1,6-phosphomutase | Glucose-1-phosphate => D-glucose-6-phosphate | cytosol | 5.4.2.2, 5.4.2.5 | - | -